Biosynthesis of siderophore group nonribosomal peptides - Corynebacterium urealyticum DSM 7109
KEGG pathway cur01053
Organism: Corynebacterium urealyticum DSM 7109 (Prokaryotes > Bacteria > Actinomycetota > Corynebacterium)
Derived from the reference map by orthology, which does not show that the pathway is active here.
Class: Metabolism > Metabolism of terpenoids and polyketides

[Reactions]
  Chorismate <=> Isochorismate (R01717, EC 5.4.4.2). Catalysed by isochorismate synthase: cu0768.
  2,3-Dihydroxybenzoate => Enterochelin. 6 ATP + 3 2,3-Dihydroxybenzoate + 3 L-Serine <=> Enterochelin + 6 AMP + 6 Diphosphate (R07644, EC 6.3.2.14). Catalysed by enterobactin synthetase component D / holo-[acyl-carrier protein] synthase: cu0855.
